Pathway: Vancomycin resistance - Xanthomonas campestris pv. raphani
KEGG pathway xcp01502
Organism: Xanthomonas campestris pv. raphani (Prokaryotes > Bacteria > other Gammaproteobacteria > Xanthomonas)
Projected from a reference pathway through KEGG orthologs, so not all of it need apply to this organism.
Class: Human Diseases > Drug resistance: antimicrobial

## Genes
  XCR_0495: D-alanyl-D-alanine dipeptidase [K08641; EC 3.4.13.22]
  XCR_0893: D-alanine--D-alanine ligase B [K01921; EC 6.3.2.4]
  XCR_4301: D-alanine--D-alanine ligase A [K01921; EC 6.3.2.4]
  alr (XCR_0667): alanine racemase [K01775; EC 5.1.1.1]
  XCR_0888: UDP-N-acetylmuramoyl-tripeptide--D-alanyl-D-alanine ligase [K01929; EC 6.3.2.10]
  mraY (XCR_0889): phospho-N-acetylmuramoyl-pentapeptide-transferase [K01000; EC 2.7.8.13]
  murG (XCR_0891): undecaprenyldiphospho-muramoylpentapeptide beta-N-acetylglucosaminyltransferase [K02563; EC 2.4.1.227]
  XCR_1357: D-alanyl-D-alanine carboxypeptidase family [K07260; EC 3.4.17.14]
